One subsystem of iECH74115_1262 (pascalaldo/bigg_models_data), a genome-scale metabolic model of an organism or community that the file does not name: 9 reactions and 8 genes.

- Aminoacetone + O2 + H2O -> Methylglyoxal + Hydrogen peroxide + Ammonium in the cytosol. Aminoacetone:oxygen oxidoreductase(deaminating)(flavin-containing) (EC 1.4.3.21, 1.4.3.4, 1.4.3.6), no gene assigned.
- Methylglyoxal + H+ + NADPH -> NADP+ + Acetol in the cytosol. aldose reductase (methylglyoxal) (EC 1.1.1, 1.1.1.-), encoded by ECH74115_4323 or ECH74115_0220 or ECH74115_2505 or ECH74115_4313.
- Methylglyoxal + H2O -> D-Lactate + H+ in the cytosol. glyoxalase III (EC 4.2.1.130), no gene assigned.
- Methylglyoxal + NADH + H+ -> D-Lactaldehyde + NAD+ in the cytosol. D-Lactaldehyde:NAD+ 1-oxidoreductase (EC 1.1.1.78, 1.1.1.79), encoded by ECH74115_5406.
- D-Lactaldehyde + NADH + H+ <-> NAD+ + (R)-Propane-1,2-diol in the cytosol. lacaldehyde reductase (R-propane-1,2-diol forming) (EC 1.1.1.77), no gene assigned.
- Methylglyoxal + H+ + NADPH -> NADP+ + L-Lactaldehyde in the cytosol. L-Lactaldehyde:NADP+ 1-oxidoreductase (EC 1.1.1.283, 1.2.1.49), no gene assigned.
- Methylglyoxal + Reduced glutathione -> (R)-S-Lactoylglutathione in the cytosol. lactoylglutathione lyase (EC 4.4.1.5), encoded by ECH74115_2363.
- H2O + (R)-S-Lactoylglutathione -> D-Lactate + Reduced glutathione + H+ in the cytosol. hydroxyacylglutathione hydrolase (EC 3.1.2.6), encoded by ECH74115_0224.
- Dihydroxyacetone phosphate -> Methylglyoxal + Phosphate in the cytosol. methylglyoxal synthase (EC 4.2.3.3), encoded by ECH74115_1127.

Genes: ECH74115_4323, ECH74115_0220, ECH74115_2505, ECH74115_4313, ECH74115_0224, ECH74115_5406, ECH74115_2363, ECH74115_1127

Subsystem: Methylglyoxal Metabolism